L-rhamnose degradation I in an organism or community that the file does not name
Subsystem of BC (cumbof/muODE), a genome-scale metabolic model of an organism or community that the file does not name. It holds 7 reactions and 4 genes.

reaction | equation | compartment | EC | gene rule | PMID
ATP:L-xylulose 1-phosphotransferase | ATP + L-Lyxulose -> H+ + ADP + L-Xylulose 1-phosphate | cytosol | 2.7.1.5 | CP022412_2_1123 or CP022412_2_1924 | -
L-xylulose 1-phosphate glycolaldehyde-lyase (glycerone-phosphate-forming) | L-Xylulose 1-phosphate <-> Glycerone-phosphate + Glycolaldehyde | cytosol | 4.1.2.19 | CP022412_2_1126 | -
L-Rhamnulose-1-phosphate lactaldehyde-lyase | L-Rhamnulose 1-phosphate <-> Glycerone-phosphate + L-Lactaldehyde | cytosol | 4.1.2.19 | CP022412_2_1126 | -
L-Rhamnose ketol-isomerase | L-Rhamnose <-> L-Rhamnulose | cytosol | 5.3.1.14 | CP022412_2_1124 | -
ATP:L-rhamnulose 1-phosphotransferase | ATP + L-Rhamnulose -> H+ + ADP + L-Rhamnulose 1-phosphate | cytosol | 2.7.1.5 | CP022412_2_1123 or CP022412_2_1924 | -
L-Rhamnose ketol-isomerase | beta-L-Rhamnose <-> L-Rhamnulose | cytosol | 5.3.1.14 | CP022412_2_1124 | -
L-Rhamnose ketol-isomerase | alpha-L-Rhamnose <-> L-Rhamnulose | cytosol | 5.3.1.14 | CP022412_2_1124 | -